Butanoate metabolism in Rudanella lutea DSM 19387
Subsystem of AGORA 1.03 Rudanella lutea DSM 19387, a genome-scale metabolic model of Rudanella lutea DSM 19387. It holds 10 reactions and 12 genes.

1. acyl-CoA dehydrogenase (hexanoyl-CoA), EC 1.3.1.44
   H+ + trans-Hex-2-enoyl-CoA + NADH <-> Hexanoyl-CoA (n-C6:0CoA) + NAD+  (cytosol)
   Genes: g.29244.CDS.512 or g.29244.CDS.2540 or g.29244.CDS.2258

2. acetoin dehydrogenase, EC 1.1.1.303
   (R)-Acetoin + NAD+ -> Diacetyl + H+ + NADH  (cytosol)
   Genes: g.29244.CDS.4348

3. (R)-3-Hydroxybutanoate:NAD+ oxidoreductase, EC 1.1.1.30
   (R)-3-hydroxybutyrate + NAD+ <-> acetoacetate + H+ + NADH  (cytosol)
   Genes: g.29244.CDS.5126 or g.29244.CDS.4149

4. glutaryl-CoA dehydrogenase
   FAD + glutaryl-CoA(5-) + H+ -> crotonoyl-CoA(4-) + CO2 + FADH2  (cytosol)
   Genes: g.29244.CDS.3765

5. acyl-CoA dehydrogenase (butanoyl-CoA), EC 1.3.1.44, 1.3.1.9, 1.3.99.2
   crotonoyl-CoA(4-) + H+ + NADH <-> Butanoyl-CoA + NAD+  (cytosol)
   Genes: (g.29244.CDS.2540 or g.29244.CDS.2258 or g.29244.CDS.512) or g.29244.CDS.2796

6. Hydroxymethylglutaryl-CoA lyase, EC 4.1.3.4
   Hydroxymethylglutaryl-CoA -> acetoacetate + Acetyl-CoA  (cytosol)
   Genes: g.29244.CDS.4036

7. acetoacetyl-CoA reductase reversible
   Acetoacetyl-CoA + H+ + NADPH -> (S)-3-hydroxybutanoyl-CoA(4-) + NADP+  (cytosol)
   Genes: g.29244.CDS.1998 or g.29244.CDS.1998

8. (S)-3-Hydroxybutanoyl-coa[c] 3-epimerase
   (S)-3-hydroxybutanoyl-CoA(4-) <-> (R)-3-hydroxybutanoyl-CoA(4-)  (cytosol)
   Genes: g.29244.CDS.2379 or g.29244.CDS.2379

9. succinate-semialdehyde dehydrogenase (NAD), reversible
   H2O + NAD+ + Succinic semialdehyde <-> 2 H+ + NADH + Succinate  (cytosol)
   Genes: g.29244.CDS.4424

10. succinate-semialdehyde dehydrogenase (NADP), reversible
   H2O + NADP+ + Succinic semialdehyde <-> 2 H+ + NADPH + Succinate  (cytosol)
   Genes: g.29244.CDS.4424

Genes: g.29244.CDS.2379, g.29244.CDS.2540, g.29244.CDS.2258, g.29244.CDS.512, g.29244.CDS.2796, g.29244.CDS.4348, g.29244.CDS.5126, g.29244.CDS.4149, g.29244.CDS.3765, g.29244.CDS.4036, g.29244.CDS.1998, g.29244.CDS.4424